One subsystem of Model Exported from COBRA Toolbox (hongzhonglu/yeast_GEM_multi_omics_analysis), a genome-scale metabolic model of Saccharomyces cerevisiae S288C: 152 reactions and 15 genes (part 1 of 2).

1. 4PP-IP5 depyrophosphorylation to IP6
   4-diphospho-1D-myo-inositol pentakisphosphate + H2O -> H+ + myo-inositol hexakisphosphate + phosphate  (cytoplasm)
   Genes: VIP1 [YLR410W] or DDP1 [YOR163W]
   Note: model.S(601,56) curated (PR #222) | rxnDirection curated (PR #227)

2. 5-diphosphoinositol-1,2,3,4,6-pentakisphosphate diphosphohydrolase
   5-diphospho-1D-myo-inositol pentakisphosphate + H2O -> H+ + myo-inositol hexakisphosphate + phosphate  (cytoplasm)
   Genes: DDP1 [YOR163W]
   Note: model.S(601,65) curated (PR #222)

3. 5PP-IP5 pyrophosphorylation to 4,5-PP2-IP4
   5-diphospho-1D-myo-inositol pentakisphosphate + 2 H+ + phosphate <-> 4,5-bis(diphospho)-1D-myo-inositol tetrakisphosphate + H2O  (cytoplasm)
   Genes: VIP1 [YLR410W]

4. 5PP-IP5 pyrophosphorylation to 5,6-PP2-IP4
   5-diphospho-1D-myo-inositol pentakisphosphate + 2 H+ + phosphate <-> 5,6-bis(diphospho)-1D-myo-inositol tetrakisphosphate + H2O  (cytoplasm)
   Genes: VIP1 [YLR410W]

5. diphosphoinositol-1,3,4,6-tetrakisphosphate diphosphohydrolase
   5,6-bis(diphospho)-1D-myo-inositol tetrakisphosphate + 3 H2O -> 3 H+ + myo-inositol 1,3,4,5,6-pentakisphosphate + 3 phosphate  (cytoplasm)
   Genes: DDP1 [YOR163W]
   Note: model.S(601,314) curated (PR #222)

6. 6PP-IP5 depyrophosphorylation to IP6
   6-diphospho-1D-myo-inositol pentakisphosphate + H2O -> H+ + myo-inositol hexakisphosphate + phosphate  (cytoplasm)
   Genes: VIP1 [YLR410W] or DDP1 [YOR163W]
   Note: model.S(601,75) curated (PR #222) | rxnDirection curated (PR #227)

7. myo-inositol-1-phosphate synthase
   D-glucose 6-phosphate -> 1D-myo-inositol 1-phosphate  (cytoplasm)
   Genes: INO1 [YJL153C]

8. myo-inositol 1-phosphatase
   1D-myo-inositol 1-phosphate + H2O -> myo-inositol + phosphate  (cytoplasm)
   Genes: INM2 [YDR287W] or INM1 [YHR046C]

9. PI synthase (1-16:0, 2-16:1), ER membrane
   CDP-diacylglycerol (1-16:0, 2-16:1) + myo-inositol -> 2 H+ + CMP + 1-phosphatidyl-1D-myo-inositol (1-16:0, 2-16:1)  (cytoplasm)
   Genes: PIS1 [YPR113W]
   Note: model.S(1281,1146) curated (PR #222)

10. PI synthase (1-16:1, 2-16:1), ER membrane
   CDP-diacylglycerol (1-16:1, 2-16:1) + myo-inositol -> 2 H+ + CMP + 1-phosphatidyl-1D-myo-inositol (1-16:1, 2-16:1)  (cytoplasm)
   Genes: PIS1 [YPR113W]
   Note: model.S(1281,1147) curated (PR #222)

11. PI synthase (1-18:0, 2-16:1), ER membrane
   CDP-diacylglycerol (1-18:0, 2-16:1) + myo-inositol -> 2 H+ + CMP + 1-phosphatidyl-1D-myo-inositol (1-18:0, 2-16:1)  (cytoplasm)
   Genes: PIS1 [YPR113W]
   Note: model.S(1281,1148) curated (PR #222)

12. PI synthase (1-18:1, 2-16:1), ER membrane
   CDP-diacylglycerol (1-18:1, 2-16:1) + myo-inositol -> 2 H+ + CMP + 1-phosphatidyl-1D-myo-inositol (1-18:1, 2-16:1)  (cytoplasm)
   Genes: PIS1 [YPR113W]
   Note: model.S(1281,1149) curated (PR #222)

13. PI synthase (1-16:0, 2-18:1), ER membrane
   CDP-diacylglycerol (1-16:0, 2-18:1) + myo-inositol -> 2 H+ + CMP + 1-phosphatidyl-1D-myo-inositol (1-16:0, 2-18:1)  (cytoplasm)
   Genes: PIS1 [YPR113W]
   Note: model.S(1281,1150) curated (PR #222)

14. PI synthase (1-16:1, 2-18:1), ER membrane
   CDP-diacylglycerol (1-16:1, 2-18:1) + myo-inositol -> 2 H+ + CMP + 1-phosphatidyl-1D-myo-inositol (1-16:1, 2-18:1)  (cytoplasm)
   Genes: PIS1 [YPR113W]
   Note: model.S(1281,1151) curated (PR #222)

15. PI synthase (1-18:0, 2-18:1), ER membrane
   CDP-diacylglycerol (1-18:0, 2-18:1) + myo-inositol -> 2 H+ + CMP + 1-phosphatidyl-1D-myo-inositol (1-18:0, 2-18:1)  (cytoplasm)
   Genes: PIS1 [YPR113W]
   Note: model.S(1281,1152) curated (PR #222)

16. PI synthase (1-18:1, 2-18:1), ER membrane
   CDP-diacylglycerol (1-18:1, 2-18:1) + myo-inositol -> 2 H+ + CMP + 1-phosphatidyl-1D-myo-inositol (1-18:1, 2-18:1)  (cytoplasm)
   Genes: PIS1 [YPR113W]
   Note: model.S(1281,1153) curated (PR #222)

17. PI 4-P 5-kinase (1-16:0, 2-16:1), nucleus
   ATP + H+ + 1-phosphatidyl-1D-myo-inositol 4-phosphate (1-16:0, 2-16:1) -> ADP + 1-phosphatidyl-1D-myo-inositol 4,5-bisphosphate (1-16:0, 2-16:1)  (cytoplasm)
   Genes: MSS4 [YDR208W]
   Note: model.S(607,1544) curated (PR #222)

18. PI 4,5-P2 phospholipase C (1-16:0, 2-16:1), nucleus
   H2O + 1-phosphatidyl-1D-myo-inositol 4,5-bisphosphate (1-16:0, 2-16:1) -> 1D-myo-inositol 1,4,5-trisphosphate + 6 H+ + diglyceride (1-16:0, 2-16:1)  (cytoplasm)
   Genes: PLC1 [YPL268W]
   Note: model.S(607,1764) curated (PR #222)

19. PI 4-P 5-kinase (1-16:1, 2-16:1), nucleus
   ATP + H+ + 1-phosphatidyl-1D-myo-inositol 4-phosphate (1-16:1, 2-16:1) -> ADP + 1-phosphatidyl-1D-myo-inositol 4,5-bisphosphate (1-16:1, 2-16:1)  (cytoplasm)
   Genes: MSS4 [YDR208W]
   Note: model.S(607,1545) curated (PR #222)

20. PI 4,5-P2 phospholipase C (1-16:1, 2-16:1), nucleus
   H2O + 1-phosphatidyl-1D-myo-inositol 4,5-bisphosphate (1-16:1, 2-16:1) -> 1D-myo-inositol 1,4,5-trisphosphate + 6 H+ + diglyceride (1-16:1, 2-16:1)  (cytoplasm)
   Genes: PLC1 [YPL268W]
   Note: model.S(607,1765) curated (PR #222)

21. PI 4-P 5-kinase (1-18:0, 2-16:1), nucleus
   ATP + H+ + 1-phosphatidyl-1D-myo-inositol 4-phosphate (1-18:0, 2-16:1) -> ADP + 1-phosphatidyl-1D-myo-inositol 4,5-bisphosphate (1-18:0, 2-16:1)  (cytoplasm)
   Genes: MSS4 [YDR208W]
   Note: model.S(607,1546) curated (PR #222)

22. PI 4,5-P2 phospholipase C (1-18:0, 2-16:1), nucleus
   H2O + 1-phosphatidyl-1D-myo-inositol 4,5-bisphosphate (1-18:0, 2-16:1) -> 1D-myo-inositol 1,4,5-trisphosphate + 6 H+ + diglyceride (1-18:0, 2-16:1)  (cytoplasm)
   Genes: PLC1 [YPL268W]
   Note: model.S(607,1766) curated (PR #222)

23. PI 4-P 5-kinase (1-18:1, 2-16:1), nucleus
   ATP + H+ + 1-phosphatidyl-1D-myo-inositol 4-phosphate (1-18:1, 2-16:1) -> ADP + 1-phosphatidyl-1D-myo-inositol 4,5-bisphosphate (1-18:1, 2-16:1)  (cytoplasm)
   Genes: MSS4 [YDR208W]
   Note: model.S(607,1547) curated (PR #222)

24. PI 4,5-P2 phospholipase C (1-18:1, 2-16:1), nucleus
   H2O + 1-phosphatidyl-1D-myo-inositol 4,5-bisphosphate (1-18:1, 2-16:1) -> 1D-myo-inositol 1,4,5-trisphosphate + 6 H+ + diglyceride (1-18:1, 2-16:1)  (cytoplasm)
   Genes: PLC1 [YPL268W]
   Note: model.S(607,1767) curated (PR #222)

25. PI 4-P 5-kinase (1-16:0, 2-18:1), nucleus
   ATP + H+ + 1-phosphatidyl-1D-myo-inositol 4-phosphate (1-16:0, 2-18:1) -> ADP + 1-phosphatidyl-1D-myo-inositol 4,5-bisphosphate (1-16:0, 2-18:1)  (cytoplasm)
   Genes: MSS4 [YDR208W]
   Note: model.S(607,1548) curated (PR #222)

26. PI 4,5-P2 phospholipase C (1-16:0, 2-18:1), nucleus
   H2O + 1-phosphatidyl-1D-myo-inositol 4,5-bisphosphate (1-16:0, 2-18:1) -> 1D-myo-inositol 1,4,5-trisphosphate + 6 H+ + diglyceride (1-16:0, 2-18:1)  (cytoplasm)
   Genes: PLC1 [YPL268W]
   Note: model.S(607,1768) curated (PR #222)

27. PI 4-P 5-kinase (1-16:1, 2-18:1), nucleus
   ATP + H+ + 1-phosphatidyl-1D-myo-inositol 4-phosphate (1-16:1, 2-18:1) -> ADP + 1-phosphatidyl-1D-myo-inositol 4,5-bisphosphate (1-16:1, 2-18:1)  (cytoplasm)
   Genes: MSS4 [YDR208W]
   Note: model.S(607,1549) curated (PR #222)

28. PI 4,5-P2 phospholipase C (1-16:1, 2-18:1), nucleus
   H2O + 1-phosphatidyl-1D-myo-inositol 4,5-bisphosphate (1-16:1, 2-18:1) -> 1D-myo-inositol 1,4,5-trisphosphate + 6 H+ + diglyceride (1-16:1, 2-18:1)  (cytoplasm)
   Genes: PLC1 [YPL268W]
   Note: model.S(607,1769) curated (PR #222)

29. PI 4-P 5-kinase (1-18:0, 2-18:1), nucleus
   ATP + H+ + 1-phosphatidyl-1D-myo-inositol 4-phosphate (1-18:0, 2-18:1) -> ADP + 1-phosphatidyl-1D-myo-inositol 4,5-bisphosphate (1-18:0, 2-18:1)  (cytoplasm)
   Genes: MSS4 [YDR208W]
   Note: model.S(607,1550) curated (PR #222)

30. PI 4,5-P2 phospholipase C (1-18:0, 2-18:1), nucleus
   H2O + 1-phosphatidyl-1D-myo-inositol 4,5-bisphosphate (1-18:0, 2-18:1) -> 1D-myo-inositol 1,4,5-trisphosphate + 6 H+ + diglyceride (1-18:0, 2-18:1)  (cytoplasm)
   Genes: PLC1 [YPL268W]
   Note: model.S(607,1770) curated (PR #222)

31. PI 4-P 5-kinase (1-18:1, 2-18:1), nucleus
   ATP + H+ + 1-phosphatidyl-1D-myo-inositol 4-phosphate (1-18:1, 2-18:1) -> ADP + 1-phosphatidyl-1D-myo-inositol 4,5-bisphosphate (1-18:1, 2-18:1)  (cytoplasm)
   Genes: MSS4 [YDR208W]
   Note: model.S(607,1551) curated (PR #222)

32. PI 4,5-P2 phospholipase C (1-18:1, 2-18:1), nucleus
   H2O + 1-phosphatidyl-1D-myo-inositol 4,5-bisphosphate (1-18:1, 2-18:1) -> 1D-myo-inositol 1,4,5-trisphosphate + 6 H+ + diglyceride (1-18:1, 2-18:1)  (cytoplasm)
   Genes: PLC1 [YPL268W]
   Note: model.S(607,1771) curated (PR #222)

33. PI 4,5-P2 phospholipase C (1-16:0, 2-16:1), cytoplasm
   H2O + 1-phosphatidyl-1D-myo-inositol 4,5-bisphosphate (1-16:0, 2-16:1) -> 6 H+ + diglyceride (1-16:0, 2-16:1) + 1D-myo-inositol 1,4,5-trisphosphate  (cytoplasm)
   Genes: PLC1 [YPL268W]
   Note: model.S(601,1756) curated (PR #222)

34. PI 4,5-P2 phospholipase C (1-16:1, 2-16:1), cytoplasm
   H2O + 1-phosphatidyl-1D-myo-inositol 4,5-bisphosphate (1-16:1, 2-16:1) -> 6 H+ + 1D-myo-inositol 1,4,5-trisphosphate + diglyceride (1-16:1, 2-16:1)  (cytoplasm)
   Genes: PLC1 [YPL268W]
   Note: model.S(601,1757) curated (PR #222)

35. PI 4,5-P2 phospholipase C (1-18:0, 2-16:1), cytoplasm
   H2O + 1-phosphatidyl-1D-myo-inositol 4,5-bisphosphate (1-18:0, 2-16:1) -> 6 H+ + 1D-myo-inositol 1,4,5-trisphosphate + diglyceride (1-18:0, 2-16:1)  (cytoplasm)
   Genes: PLC1 [YPL268W]
   Note: model.S(601,1758) curated (PR #222)

36. PI 4,5-P2 phospholipase C (1-18:1, 2-16:1), cytoplasm
   H2O + 1-phosphatidyl-1D-myo-inositol 4,5-bisphosphate (1-18:1, 2-16:1) -> 6 H+ + 1D-myo-inositol 1,4,5-trisphosphate + diglyceride (1-18:1, 2-16:1)  (cytoplasm)
   Genes: PLC1 [YPL268W]
   Note: model.S(601,1759) curated (PR #222)

37. PI 4,5-P2 phospholipase C (1-16:0, 2-18:1), cytoplasm
   H2O + 1-phosphatidyl-1D-myo-inositol 4,5-bisphosphate (1-16:0, 2-18:1) -> 6 H+ + 1D-myo-inositol 1,4,5-trisphosphate + diglyceride (1-16:0, 2-18:1)  (cytoplasm)
   Genes: PLC1 [YPL268W]
   Note: model.S(601,1760) curated (PR #222)

38. PI 4,5-P2 phospholipase C (1-16:1, 2-18:1), cytoplasm
   H2O + 1-phosphatidyl-1D-myo-inositol 4,5-bisphosphate (1-16:1, 2-18:1) -> 6 H+ + 1D-myo-inositol 1,4,5-trisphosphate + diglyceride (1-16:1, 2-18:1)  (cytoplasm)
   Genes: PLC1 [YPL268W]
   Note: model.S(601,1761) curated (PR #222)

39. PI 4,5-P2 phospholipase C (1-18:0, 2-18:1), cytoplasm
   H2O + 1-phosphatidyl-1D-myo-inositol 4,5-bisphosphate (1-18:0, 2-18:1) -> 6 H+ + 1D-myo-inositol 1,4,5-trisphosphate + diglyceride (1-18:0, 2-18:1)  (cytoplasm)
   Genes: PLC1 [YPL268W]
   Note: model.S(601,1762) curated (PR #222)

40. PI 4,5-P2 phospholipase C (1-18:1, 2-18:1), cytoplasm
   H2O + 1-phosphatidyl-1D-myo-inositol 4,5-bisphosphate (1-18:1, 2-18:1) -> 6 H+ + 1D-myo-inositol 1,4,5-trisphosphate + diglyceride (1-18:1, 2-18:1)  (cytoplasm)
   Genes: PLC1 [YPL268W]
   Note: model.S(601,1763) curated (PR #222)

41. PI 3-P phosphatase (1-16:0, 2-16:1), ER membrane
   H2O + 1-phosphatidyl-1D-myo-inositol 3-phosphate (1-16:0, 2-16:1) -> 2 H+ + phosphate + 1-phosphatidyl-1D-myo-inositol (1-16:0, 2-16:1)  (cytoplasm)
   Genes: SAC1 [YKL212W]
   Note: model.S(1281,1802) curated (PR #222)

42. PI 3-P phosphatase (1-16:1, 2-16:1), ER membrane
   H2O + 1-phosphatidyl-1D-myo-inositol 3-phosphate (1-16:1, 2-16:1) -> 2 H+ + phosphate + 1-phosphatidyl-1D-myo-inositol (1-16:1, 2-16:1)  (cytoplasm)
   Genes: SAC1 [YKL212W]
   Note: model.S(1281,1803) curated (PR #222)

43. PI 3-P phosphatase (1-18:0, 2-16:1), ER membrane
   H2O + 1-phosphatidyl-1D-myo-inositol 3-phosphate (1-18:0, 2-16:1) -> 2 H+ + phosphate + 1-phosphatidyl-1D-myo-inositol (1-18:0, 2-16:1)  (cytoplasm)
   Genes: SAC1 [YKL212W]
   Note: model.S(1281,1804) curated (PR #222)

44. PI 3-P phosphatase (1-18:1, 2-16:1), ER membrane
   H2O + 1-phosphatidyl-1D-myo-inositol 3-phosphate (1-18:1, 2-16:1) -> 2 H+ + phosphate + 1-phosphatidyl-1D-myo-inositol (1-18:1, 2-16:1)  (cytoplasm)
   Genes: SAC1 [YKL212W]
   Note: model.S(1281,1805) curated (PR #222)

45. PI 3-P phosphatase (1-16:0, 2-18:1), ER membrane
   H2O + 1-phosphatidyl-1D-myo-inositol 3-phosphate (1-16:0, 2-18:1) -> 2 H+ + phosphate + 1-phosphatidyl-1D-myo-inositol (1-16:0, 2-18:1)  (cytoplasm)
   Genes: SAC1 [YKL212W]
   Note: model.S(1281,1806) curated (PR #222)

46. PI 3-P phosphatase (1-16:1, 2-18:1), ER membrane
   H2O + 1-phosphatidyl-1D-myo-inositol 3-phosphate (1-16:1, 2-18:1) -> 2 H+ + phosphate + 1-phosphatidyl-1D-myo-inositol (1-16:1, 2-18:1)  (cytoplasm)
   Genes: SAC1 [YKL212W]
   Note: model.S(1281,1807) curated (PR #222)

47. PI 3-P phosphatase (1-18:0, 2-18:1), ER membrane
   H2O + 1-phosphatidyl-1D-myo-inositol 3-phosphate (1-18:0, 2-18:1) -> 2 H+ + phosphate + 1-phosphatidyl-1D-myo-inositol (1-18:0, 2-18:1)  (cytoplasm)
   Genes: SAC1 [YKL212W]
   Note: model.S(1281,1808) curated (PR #222)

48. PI 3-P phosphatase (1-18:1, 2-18:1), ER membrane
   H2O + 1-phosphatidyl-1D-myo-inositol 3-phosphate (1-18:1, 2-18:1) -> 2 H+ + phosphate + 1-phosphatidyl-1D-myo-inositol (1-18:1, 2-18:1)  (cytoplasm)
   Genes: SAC1 [YKL212W]
   Note: model.S(1281,1809) curated (PR #222)

49. PI 3-P phosphatase (1-16:0, 2-16:1), Golgi membrane
   H2O + 1-phosphatidyl-1D-myo-inositol 3-phosphate (1-16:0, 2-16:1) -> phosphate + 2 H+ + 1-phosphatidyl-1D-myo-inositol (1-16:0, 2-16:1)  (cytoplasm)
   Genes: SAC1 [YKL212W]
   Note: model.S(1640,1810) curated (PR #222)

50. PI 3-P phosphatase (1-16:1, 2-16:1), Golgi membrane
   H2O + 1-phosphatidyl-1D-myo-inositol 3-phosphate (1-16:1, 2-16:1) -> phosphate + 2 H+ + 1-phosphatidyl-1D-myo-inositol (1-16:1, 2-16:1)  (cytoplasm)
   Genes: SAC1 [YKL212W]
   Note: model.S(1640,1811) curated (PR #222)

51. PI 3-P phosphatase (1-18:0, 2-16:1), Golgi membrane
   H2O + 1-phosphatidyl-1D-myo-inositol 3-phosphate (1-18:0, 2-16:1) -> phosphate + 2 H+ + 1-phosphatidyl-1D-myo-inositol (1-18:0, 2-16:1)  (cytoplasm)
   Genes: SAC1 [YKL212W]
   Note: model.S(1640,1812) curated (PR #222)

52. PI 3-P phosphatase (1-18:1, 2-16:1), Golgi membrane
   H2O + 1-phosphatidyl-1D-myo-inositol 3-phosphate (1-18:1, 2-16:1) -> phosphate + 2 H+ + 1-phosphatidyl-1D-myo-inositol (1-18:1, 2-16:1)  (cytoplasm)
   Genes: SAC1 [YKL212W]
   Note: model.S(1640,1813) curated (PR #222)

53. PI 3-P phosphatase (1-16:0, 2-18:1), Golgi membrane
   H2O + 1-phosphatidyl-1D-myo-inositol 3-phosphate (1-16:0, 2-18:1) -> phosphate + 2 H+ + 1-phosphatidyl-1D-myo-inositol (1-16:0, 2-18:1)  (cytoplasm)
   Genes: SAC1 [YKL212W]
   Note: model.S(1640,1814) curated (PR #222)

54. PI 3-P phosphatase (1-16:1, 2-18:1), Golgi membrane
   H2O + 1-phosphatidyl-1D-myo-inositol 3-phosphate (1-16:1, 2-18:1) -> phosphate + 2 H+ + 1-phosphatidyl-1D-myo-inositol (1-16:1, 2-18:1)  (cytoplasm)
   Genes: SAC1 [YKL212W]
   Note: model.S(1640,1815) curated (PR #222)

55. PI 3-P phosphatase (1-18:0, 2-18:1), Golgi membrane
   H2O + 1-phosphatidyl-1D-myo-inositol 3-phosphate (1-18:0, 2-18:1) -> phosphate + 2 H+ + 1-phosphatidyl-1D-myo-inositol (1-18:0, 2-18:1)  (cytoplasm)
   Genes: SAC1 [YKL212W]
   Note: model.S(1640,1816) curated (PR #222)

56. PI 3-P phosphatase (1-18:1, 2-18:1), Golgi membrane
   H2O + 1-phosphatidyl-1D-myo-inositol 3-phosphate (1-18:1, 2-18:1) -> phosphate + 2 H+ + 1-phosphatidyl-1D-myo-inositol (1-18:1, 2-18:1)  (cytoplasm)
   Genes: SAC1 [YKL212W]
   Note: model.S(1640,1817) curated (PR #222)

57. PI 4-P phosphatase (1-16:0, 2-16:1), ER membrane
   H2O + 1-phosphatidyl-1D-myo-inositol 4-phosphate (1-16:0, 2-16:1) -> 2 H+ + phosphate + 1-phosphatidyl-1D-myo-inositol (1-16:0, 2-16:1)  (cytoplasm)
   Genes: SAC1 [YKL212W]
   Note: model.S(1281,1834) curated (PR #222)

58. PI 4-P phosphatase (1-16:1, 2-16:1), ER membrane
   H2O + 1-phosphatidyl-1D-myo-inositol 4-phosphate (1-16:1, 2-16:1) -> 2 H+ + phosphate + 1-phosphatidyl-1D-myo-inositol (1-16:1, 2-16:1)  (cytoplasm)
   Genes: SAC1 [YKL212W]
   Note: model.S(1281,1835) curated (PR #222)

59. PI 4-P phosphatase (1-18:0, 2-16:1), ER membrane
   H2O + 1-phosphatidyl-1D-myo-inositol 4-phosphate (1-18:0, 2-16:1) -> 2 H+ + phosphate + 1-phosphatidyl-1D-myo-inositol (1-18:0, 2-16:1)  (cytoplasm)
   Genes: SAC1 [YKL212W]
   Note: model.S(1281,1836) curated (PR #222)

60. PI 4-P phosphatase (1-18:1, 2-16:1), ER membrane
   H2O + 1-phosphatidyl-1D-myo-inositol 4-phosphate (1-18:1, 2-16:1) -> 2 H+ + phosphate + 1-phosphatidyl-1D-myo-inositol (1-18:1, 2-16:1)  (cytoplasm)
   Genes: SAC1 [YKL212W]
   Note: model.S(1281,1837) curated (PR #222)

61. PI 4-P phosphatase (1-16:0, 2-18:1), ER membrane
   H2O + 1-phosphatidyl-1D-myo-inositol 4-phosphate (1-16:0, 2-18:1) -> 2 H+ + phosphate + 1-phosphatidyl-1D-myo-inositol (1-16:0, 2-18:1)  (cytoplasm)
   Genes: SAC1 [YKL212W]
   Note: model.S(1281,1838) curated (PR #222)

62. PI 4-P phosphatase (1-16:1, 2-18:1), ER membrane
   H2O + 1-phosphatidyl-1D-myo-inositol 4-phosphate (1-16:1, 2-18:1) -> 2 H+ + phosphate + 1-phosphatidyl-1D-myo-inositol (1-16:1, 2-18:1)  (cytoplasm)
   Genes: SAC1 [YKL212W]
   Note: model.S(1281,1839) curated (PR #222)

63. PI 4-P phosphatase (1-18:0, 2-18:1), ER membrane
   H2O + 1-phosphatidyl-1D-myo-inositol 4-phosphate (1-18:0, 2-18:1) -> 2 H+ + phosphate + 1-phosphatidyl-1D-myo-inositol (1-18:0, 2-18:1)  (cytoplasm)
   Genes: SAC1 [YKL212W]
   Note: model.S(1281,1840) curated (PR #222)

64. PI 4-P phosphatase (1-18:1, 2-18:1), ER membrane
   H2O + 1-phosphatidyl-1D-myo-inositol 4-phosphate (1-18:1, 2-18:1) -> 2 H+ + phosphate + 1-phosphatidyl-1D-myo-inositol (1-18:1, 2-18:1)  (cytoplasm)
   Genes: SAC1 [YKL212W]
   Note: model.S(1281,1841) curated (PR #222)

65. PI 4-P phosphatase (1-16:0, 2-16:1), Golgi membrane
   H2O + 1-phosphatidyl-1D-myo-inositol 4-phosphate (1-16:0, 2-16:1) -> phosphate + 2 H+ + 1-phosphatidyl-1D-myo-inositol (1-16:0, 2-16:1)  (cytoplasm)
   Genes: SAC1 [YKL212W]
   Note: model.S(1640,1842) curated (PR #222)

66. PI 4-P phosphatase (1-16:1, 2-16:1), Golgi membrane
   H2O + 1-phosphatidyl-1D-myo-inositol 4-phosphate (1-16:1, 2-16:1) -> phosphate + 2 H+ + 1-phosphatidyl-1D-myo-inositol (1-16:1, 2-16:1)  (cytoplasm)
   Genes: SAC1 [YKL212W]
   Note: model.S(1640,1843) curated (PR #222)

67. PI 4-P phosphatase (1-18:0, 2-16:1), Golgi membrane
   H2O + 1-phosphatidyl-1D-myo-inositol 4-phosphate (1-18:0, 2-16:1) -> phosphate + 2 H+ + 1-phosphatidyl-1D-myo-inositol (1-18:0, 2-16:1)  (cytoplasm)
   Genes: SAC1 [YKL212W]
   Note: model.S(1640,1844) curated (PR #222)

68. PI 4-P phosphatase (1-18:1, 2-16:1), Golgi membrane
   H2O + 1-phosphatidyl-1D-myo-inositol 4-phosphate (1-18:1, 2-16:1) -> phosphate + 2 H+ + 1-phosphatidyl-1D-myo-inositol (1-18:1, 2-16:1)  (cytoplasm)
   Genes: SAC1 [YKL212W]
   Note: model.S(1640,1845) curated (PR #222)

69. PI 4-P phosphatase (1-16:0, 2-18:1), Golgi membrane
   H2O + 1-phosphatidyl-1D-myo-inositol 4-phosphate (1-16:0, 2-18:1) -> phosphate + 2 H+ + 1-phosphatidyl-1D-myo-inositol (1-16:0, 2-18:1)  (cytoplasm)
   Genes: SAC1 [YKL212W]
   Note: model.S(1640,1846) curated (PR #222)

70. PI 4-P phosphatase (1-16:1, 2-18:1), Golgi membrane
   H2O + 1-phosphatidyl-1D-myo-inositol 4-phosphate (1-16:1, 2-18:1) -> phosphate + 2 H+ + 1-phosphatidyl-1D-myo-inositol (1-16:1, 2-18:1)  (cytoplasm)
   Genes: SAC1 [YKL212W]
   Note: model.S(1640,1847) curated (PR #222)

71. PI 4-P phosphatase (1-18:0, 2-18:1), Golgi membrane
   H2O + 1-phosphatidyl-1D-myo-inositol 4-phosphate (1-18:0, 2-18:1) -> phosphate + 2 H+ + 1-phosphatidyl-1D-myo-inositol (1-18:0, 2-18:1)  (cytoplasm)
   Genes: SAC1 [YKL212W]
   Note: model.S(1640,1848) curated (PR #222)

72. PI 4-P phosphatase (1-18:1, 2-18:1), Golgi membrane
   H2O + 1-phosphatidyl-1D-myo-inositol 4-phosphate (1-18:1, 2-18:1) -> phosphate + 2 H+ + 1-phosphatidyl-1D-myo-inositol (1-18:1, 2-18:1)  (cytoplasm)
   Genes: SAC1 [YKL212W]
   Note: model.S(1640,1849) curated (PR #222)

73. PI 3,5-P2 phosphatase (1-16:0, 2-16:1), cell envelope
   H2O + 1-phosphatidyl-1D-myo-inositol 3,5-bisphosphate (1-16:0, 2-16:1) -> 2 H+ + 1-phosphatidyl-1D-myo-inositol 3-phosphate (1-16:0, 2-16:1) + phosphate  (cytoplasm)
   Genes: INP52 [YNL106C] or INP53 [YOR109W]
   Note: model.S(600,1850) curated (PR #222)

74. PI 3-P phosphatase (1-16:0, 2-16:1), cell envelope
   H2O + 1-phosphatidyl-1D-myo-inositol 3-phosphate (1-16:0, 2-16:1) -> 2 H+ + 1-phosphatidyl-1D-myo-inositol (1-16:0, 2-16:1) + phosphate  (cytoplasm)
   Genes: INP52 [YNL106C] or INP53 [YOR109W]
   Note: model.S(600,1786) curated (PR #222)

75. phosphatidylinositol 4-kinase (1-16:0, 2-16:1), cell envelope
   H+ + ATP + 1-phosphatidyl-1D-myo-inositol (1-16:0, 2-16:1) -> ADP + 1-phosphatidyl-1D-myo-inositol 4-phosphate (1-16:0, 2-16:1)  (cytoplasm)
   Genes: LSB6 [YJL100W] or STT4 [YLR305C]
   Note: model.S(600,1504) curated (PR #222)

76. PI 4-P 5-kinase (1-16:0, 2-16:1), cell envelope
   H+ + ATP + 1-phosphatidyl-1D-myo-inositol 4-phosphate (1-16:0, 2-16:1) -> ADP + 1-phosphatidyl-1D-myo-inositol 4,5-bisphosphate (1-16:0, 2-16:1)  (cytoplasm)
   Genes: MSS4 [YDR208W]
   Note: model.S(600,1552) curated (PR #222)

77. PI 4,5-P2 phosphatase (1-16:0, 2-16:1), cell envelope
   1-phosphatidyl-1D-myo-inositol 4,5-bisphosphate (1-16:0, 2-16:1) + H2O -> 2 H+ + 1-phosphatidyl-1D-myo-inositol 4-phosphate (1-16:0, 2-16:1) + phosphate  (cytoplasm)
   Genes: INP51 [YIL002C] or INP52 [YNL106C] or INP53 [YOR109W]
   Note: model.S(600,1866) curated (PR #222)

78. PI 4-P phosphatase (1-16:0, 2-16:1), cell envelope
   1-phosphatidyl-1D-myo-inositol 4-phosphate (1-16:0, 2-16:1) + H2O -> 2 H+ + 1-phosphatidyl-1D-myo-inositol (1-16:0, 2-16:1) + phosphate  (cytoplasm)
   Genes: INP52 [YNL106C] or INP53 [YOR109W]
   Note: model.S(600,1818) curated (PR #222)

79. PI 3,5-P2 phosphatase (1-16:1, 2-16:1), cell envelope
   H2O + 1-phosphatidyl-1D-myo-inositol 3,5-bisphosphate (1-16:1, 2-16:1) -> 2 H+ + phosphate + 1-phosphatidyl-1D-myo-inositol 3-phosphate (1-16:1, 2-16:1)  (cytoplasm)
   Genes: INP52 [YNL106C] or INP53 [YOR109W]
   Note: model.S(600,1851) curated (PR #222)

80. PI 3-P phosphatase (1-16:1, 2-16:1), cell envelope
   H2O + 1-phosphatidyl-1D-myo-inositol 3-phosphate (1-16:1, 2-16:1) -> 2 H+ + 1-phosphatidyl-1D-myo-inositol (1-16:1, 2-16:1) + phosphate  (cytoplasm)
   Genes: INP52 [YNL106C] or INP53 [YOR109W]
   Note: model.S(600,1787) curated (PR #222)

81. phosphatidylinositol 4-kinase (1-16:1, 2-16:1), cell envelope
   H+ + ATP + 1-phosphatidyl-1D-myo-inositol (1-16:1, 2-16:1) -> ADP + 1-phosphatidyl-1D-myo-inositol 4-phosphate (1-16:1, 2-16:1)  (cytoplasm)
   Genes: LSB6 [YJL100W] or STT4 [YLR305C]
   Note: model.S(600,1505) curated (PR #222)

Subsystem: Inositol phosphate metabolism